De Novo Triacylglycerol Biosynthesis TG(20:4(5Z,8Z,11Z,14Z)/14:1(9Z)/20:4(8Z,11Z,14Z,17Z)) (PW139587)

Organism: Mus musculus
Category: Metabolic
Propagated by homology from PW025668

Description:
A triglyceride (TG, triacylglycerol, TAG, or triacylglyceride) is an ester derived from glycerol and three fatty acids. Triglycerides are the main constituents of body fat in humans and other animals, as well as vegetable fat. They are also present in the blood to enable the bidirectional transference of adipose fat and blood glucose from the liver, and are a major component of human skin oils. (Wikipedia) De novo biosynthesis of triglycerides is also known as the phosphatidic acid pathway, and it is mainly associated with the liver and adipose tissue. All membrane-localized enzymes are coloured dark green in the image. First, dihydroxyacetone phosphate (or glycerone phosphate) from glycolysis is used by the cytosolic enzyme glycerol-3-phosphate dehydrogenase [NAD(+)] to synthesize sn-glycerol 3-phosphate. Second, the mitochondrial outer membrane enzyme glycerol-3-phosphate acyltransferase esterifies an acyl-group to the sn-1 position of sn-glycerol 3-phosphate to form 1-acyl-sn-glycerol 3-phosphate (lysophosphatidic acid or LPA). The next three steps are localized to the endoplasmic reticulum membrane. The enzyme 1-acyl-sn-glycerol-3-phosphate acyltransferase converts LPA into phosphatidic acid (1,2-diacyl-sn-glycerol 3-phosphate) by esterifying an acyl-group to the sn-2 position of the glycerol backbone. Next, magnesium-dependent phosphatidate phosphatase catalyzes the conversion of phosphatidic acid into diacylglycerol. Last, the enzyme diacylglycerol O-acyltransferase synthesizes triacylglycerol from diacylglycerol and a fatty acyl-CoA.

Reactions among these elements:
1. Dihydroxyacetone phosphate + NADH => Glycerol 3-phosphate + NAD; catalysed by Glycerol-3-phosphate dehydrogenase [NAD(+)], cytoplasmic (Gpd1)
2. Arachidonyl-CoA + Glycerol 3-phosphate => Coenzyme A + LysoPA(20:4(5Z,8Z,11Z,14Z)/0:0); catalysed by Glycerol-3-phosphate acyltransferase (Gpam)
3. LysoPA(20:4(5Z,8Z,11Z,14Z)/0:0) + Myristoleoyl-CoA => Coenzyme A + PA(20:4(5Z,8Z,11Z,14Z)/14:1(9Z)); catalysed by 1-Acyl-sn-glycerol-3-phosphate acyltransferase
4. PA(20:4(5Z,8Z,11Z,14Z)/14:1(9Z)) + Water => DG(20:4(5Z,8Z,11Z,14Z)/14:1(9Z)/0:0) + Phosphate; catalysed by Phosphatidate phosphatase
5. DG(20:4(5Z,8Z,11Z,14Z)/14:1(9Z)/0:0) + Eicosatetraenoyl-CoA => TG(20:4(5Z,8Z,11Z,14Z)/14:1(9Z)/20:4(8Z,11Z,14Z,17Z)) + Coenzyme A; catalysed by Diacylglycerol O-acyltransferase

Proteins:
Glycerol-3-phosphate dehydrogenase [NAD(+)], cytoplasmic (Gpd1, P13707); Glycerol-3-phosphate dehydrogenase [NAD(+)], cytoplasmic (Gpd1, Q5DTS5); Glycerol-3-phosphate acyltransferase; 1-acyl-sn-glycerol-3-phosphate acyltransferase

Genes in the diagram:
Gpam, Agpat1, Lpin1, Dgat1

Metabolites:
Arachidonyl-CoA; Coenzyme A; DG(20:4(5Z,8Z,11Z,14Z)/14:1(9Z)/0:0); Dihydroxyacetone phosphate; Eicosatetraenoyl-CoA; Glycerol 3-phosphate; Hydrogen Ion; LysoPA(20:4(5Z,8Z,11Z,14Z)/0:0); Myristoleoyl-CoA; NAD; NADH; PA(20:4(5Z,8Z,11Z,14Z)/14:1(9Z)); Phosphate; TG(20:4(5Z,8Z,11Z,14Z)/14:1(9Z)/20:4(8Z,11Z,14Z,17Z)); Water